ecModel (SysBioChalmers/EnzymeConstrained_humanModels), a genome-scale metabolic model of Homo sapiens: subsystems with one or two reactions

R group synthesis
1. R Group Artificial Flux (ARTFR11)
   palmitoyl-CoA → R Group 1 Coenzyme A  (cytosol)

Beta oxidation of odd-chain fatty acids (peroxisomal)
1. HMR 3056 (HMR_3056)
   10 CoA + 10 H2O + 10 NAD+ + 10 O2 + tricosanoyl-CoA → 10 acetyl-CoA + 10 H+ + 10 H2O2 + 10 NADH + propanoyl-CoA  (peroxisome)

Fatty acid desaturation (odd-chain)
1. (No1) (HMR_2288No1)
   H+ [cytosol] + heptadecanoyl-CoA [cytosol] + NADPH [cytosol] + O2 [cytosol] + 0.00079365 prot_O00767 [extracellular] → (10Z)-heptadecenoyl-CoA [cytosol] + 2 H2O [cytosol] + NADP+ [cytosol]
   Genes: SCD
2. (No1) (HMR_2289No1)
   H+ [cytosol] + heptadecanoyl-CoA [cytosol] + NADPH [cytosol] + O2 [cytosol] + 0.00079365 prot_O00767 [extracellular] → 9-heptadecenoyl-CoA [cytosol] + 2 H2O [cytosol] + NADP+ [cytosol]
   Genes: SCD

Glucocorticoid biosynthesis
1. (No1) (HMR_1996No1)
   cortisol [cytosol] + NADP+ [cytosol] + 0.001462 prot_P28845 [extracellular] → cortisone [cytosol] + H+ [cytosol] + NADPH [cytosol]
   Genes: HSD11B1

Heme synthesis
1. Protoporphyrinogen Oxidase, Mitochondrial (No1) (PPPGOmNo1)
   3 O2 [mitochondria] + 2 protoporphyrinogen IX [mitochondria] + 0.011111 prot_P50336 [extracellular] → 6 H2O [mitochondria] + 2 protoporphyrin [mitochondria]
   Genes: PPOX
2. Ferrochelatase, Mitochondrial (No1) (FCLTmNo1)
   Fe2+ [mitochondria] + protoporphyrin [mitochondria] + 0.0027778 prot_P22830 [extracellular] → 2 H+ [mitochondria] + heme [mitochondria]
   Genes: FECH

Triacylglycerol synthesis
1. Lipase (No1) (LPS3No1)
   1-acylglycerol-3P-LD-TG1 pool [cytosol] + H2O [cytosol] + 0.00024582 prot_Q99685 [extracellular] → glycerol [cytosol] + H+ [cytosol] + R Total 2 Position [cytosol]
   Genes: MGLL

Phenylalanine metabolism
1. Phenylalanine Transaminase, Mitochondrial (No1) (PHETA1mNo1)
   AKG [mitochondria] + phenylalanine [mitochondria] + 6.3131e-07 prot_P00505 [extracellular] → glutamate [mitochondria] + phenylpyruvate [mitochondria]
   Genes: GOT2
2. Phenylalanine Transaminase, Mitochondrial (reversible) (No1) (PHETA1m_REVNo1)
   glutamate [mitochondria] + phenylpyruvate [mitochondria] + 2.5253e-06 prot_P00505 [extracellular] → AKG [mitochondria] + phenylalanine [mitochondria]
   Genes: GOT2

Vitamin B2 metabolism
1. FAD Diphosphatase (No1) (FADDPleNo1)
   FAD + H2O + 4.2735e-07 prot_P22413 → AMP + 2 H+ + FMN  (extracellular)
   Genes: ENPP1

CoA synthesis
1. Phosphopantothenate-Cysteine Ligase (No1) (PPNCL3No1)
   ATP [cytosol] + cysteine [cytosol] + D-4-phosphopantothenate [cytosol] + 0.00049603 prot_Q9HAB8 [extracellular] → (R)-4-phosphopantothenoyl-cysteine [cytosol] + AMP [cytosol] + H+ [cytosol] + PPi [cytosol]
   Genes: PPCS